Citrate cycle (TCA cycle) in Clostridiales bacterium UBA738
Subsystem of 1950931.0 (lanl/friendlyNets), a genome-scale metabolic model of Clostridiales bacterium UBA738. It holds 5 reactions and 6 genes.
The model file names no subsystems; reactions are grouped by the subsystem or pathway that their identifiers have in BiGG, VMH, KEGG or MetaCyc, so a group may be only a fragment of its pathway.

1. isocitrate hydro-lyase (cis-aconitate-forming), EC 4.2.1.3
   Isocitrate <=> cis-Aconitate + H2O  (cytosol)
   Genes: MCX7951773.1

2. citrate hydro-lyase (cis-aconitate-forming), EC 4.2.1.3, 4.2.1.4
   Citrate <=> H2O + cis-Aconitate  (cytosol)
   Genes: MCX7951773.1

3. acetyl-CoA:oxaloacetate C-acetyltransferase (thioester-hydrolysing), EC 2.3.3.1, 2.3.3.16, 2.3.3.3
   H2O + Acetyl-CoA + Oxaloacetate => CoA + H+ + Citrate  (cytosol)
   Genes: MCX7951774.1

4. 2-oxoglutarate:ferredoxin oxidoreductase (decarboxylating), EC 1.2.7.3
   CoA + 2-Oxoglutarate + 2 Oxidizedferredoxin => CO2 + H+ + Succinyl-CoA + 2 Reducedferredoxin  (cytosol)
   Genes: MCX7950615.1 or MCX7950614.1 or MCX7950616.1 or MCX7950613.1

5. (S)-malate hydro-lyase (fumarate-forming), EC 4.2.1.2
   H2O + Fumarate => L-Malate  (cytosol)